Ribosome - Brevundimonas sp. MF30-B
KEGG pathway brf03010
Organism: Brevundimonas sp. MF30-B (Prokaryotes > Bacteria > Alphaproteobacteria > Brevundimonas)
Derived from the reference map by orthology, which does not show that the pathway is active here.
Only part of this genome's gene assignments is listed here.
Class: Genetic Information Processing > Translation

Genes
- rplK (E4M01_12770): large subunit ribosomal protein L11 [K02867]
- rplM (E4M01_03240): large subunit ribosomal protein L13 [K02871]
- rplN (E4M01_08220): large subunit ribosomal protein L14 [K02874]
- rplP (E4M01_08205): large subunit ribosomal protein L16 [K02878]
- E4M01_08250: 50S ribosomal protein L18 [K02881]
- rplB (E4M01_08185): large subunit ribosomal protein L2 [K02886]
- rplT (E4M01_03030): large subunit ribosomal protein L20 [K02887]
- rplU (E4M01_04695): large subunit ribosomal protein L21 [K02888]
- E4M01_00525: 50S ribosomal protein L25/general stress protein Ctc [K02897]
- rpmD (E4M01_08260): large subunit ribosomal protein L30 [K02907]
- rpmG (E4M01_07585): large subunit ribosomal protein L33 [K02913]
- rpmI (E4M01_03025): large subunit ribosomal protein L35 [K02916]
- E4M01_11725: 50S ribosomal protein L36 [K02919]
- rplD (E4M01_08175): large subunit ribosomal protein L4 [K02926]
- rplE (E4M01_08230): large subunit ribosomal protein L5 [K02931]
- rpsJ (E4M01_08165): small subunit ribosomal protein S10 [K02946]
- rpsK (E4M01_08290): small subunit ribosomal protein S11 [K02948]
- rpsM (E4M01_08285): small subunit ribosomal protein S13 [K02952]
- rpsN (E4M01_08235): small subunit ribosomal protein S14 [K02954]
- rpsO (E4M01_02945): small subunit ribosomal protein S15 [K02956]
- rpsP (E4M01_02365): small subunit ribosomal protein S16 [K02959]
- rpsQ (E4M01_08215): small subunit ribosomal protein S17 [K02961]
- rpsR (E4M01_11545): small subunit ribosomal protein S18 [K02963]
- rpsS (E4M01_08190): small subunit ribosomal protein S19 [K02965]
- rpsB (E4M01_09350): small subunit ribosomal protein S2 [K02967]
- rpsU (E4M01_11355): small subunit ribosomal protein S21 [K02970]
- rpsC (E4M01_08200): small subunit ribosomal protein S3 [K02982]
- rpsD (E4M01_13730): small subunit ribosomal protein S4 [K02986]
- rpsG (E4M01_11475): small subunit ribosomal protein S7 [K02992]
- rpsH (E4M01_08240): small subunit ribosomal protein S8 [K02994]
- rpsI (E4M01_03235): small subunit ribosomal protein S9 [K02996]
